One subsystem of AGORA2 Hafnia alvei ATCC 51873, a genome-scale metabolic model of Hafnia alvei ATCC 51873, version 2.01: 412 reactions (part 1 of 2).
Reactions are grouped by the subsystem they have in other AGORA2 strains.

reaction | equation | compartment | EC | gene rule | PMID
(S)-propane-1,2-diol diffusion extracellular to periplasm | (S)-propane-1,2-diol [extracellular] ⇌ (S)-propane-1,2-diol [periplasm] | several | - | - | -
S-Propane-1,2-diol facilitated transport, periplasmatic | (S)-propane-1,2-diol [periplasm] ⇌ (S)-propane-1,2-diol [cytoplasm] | several | - | - | -
1,5-Diaminopentane diffusion extracellular to periplasm | 1,5-Diaminopentane [extracellular] ⇌ 1,5-Diaminopentane [periplasm] | several | - | - | -
Lysine/Cadaverine antiporter, periplasmatic | 1,5-Diaminopentane [cytoplasm] + H+ [periplasm] + L-lysine [periplasm] ⇌ 1,5-Diaminopentane [periplasm] + H+ [cytoplasm] + L-lysine [cytoplasm] | several | - | - | -
L-lysine transport out via proton antiport (cytoplasm to extracellular), periplasmatic | H+ [periplasm] + L-lysine [cytoplasm] → H+ [cytoplasm] + L-lysine [periplasm] | several | - | - | -
L-lysine diffusion extracellular to periplasm | L-lysine [extracellular] ⇌ L-lysine [periplasm] | several | - | - | -
meso-2,6-Diaminoheptanedioate diffusion extracellular to periplasm | meso-2,6-Diaminoheptanedioate [extracellular] ⇌ meso-2,6-Diaminoheptanedioate [periplasm] | several | - | - | -
meso-2,6-Diaminoheptanedioate transport via proton symport, reversible, periplasmatic | meso-2,6-Diaminoheptanedioate [periplasm] + H+ [periplasm] ⇌ meso-2,6-Diaminoheptanedioate [cytoplasm] + H+ [cytoplasm] | several | - | - | -
2-Demethylmenaquinone 8 diffusion extracellular to periplasm | 2-Demethylmenaquinone 8 [extracellular] ⇌ 2-Demethylmenaquinone 8 [periplasm] | several | - | - | -
2-Demethylmenaquinone 8 uptake via ABC transporter, periplasmatic | 2-Demethylmenaquinone 8 [periplasm] + ATP [cytoplasm] + H2O [cytoplasm] → 2-Demethylmenaquinone 8 [cytoplasm] + ADP [cytoplasm] + H+ [cytoplasm] + phosphate [cytoplasm] | several | - | - | -
2-Oxobutanoate diffusion extracellular to periplasm | 2-Oxobutanoate [extracellular] ⇌ 2-Oxobutanoate [periplasm] | several | - | - | -
2-Oxobutanoate transport via proton symport, reversible, periplasmatic | 2-Oxobutanoate [periplasm] + H+ [periplasm] ⇌ 2-Oxobutanoate [cytoplasm] + H+ [cytoplasm] | several | - | - | -
(3,4-dihydroxyphenyl)acetate diffusion extracellular to periplasm | (3,4-dihydroxyphenyl)acetate [extracellular] ⇌ (3,4-dihydroxyphenyl)acetate [periplasm] | several | - | - | -
(3,4-dihydroxyphenyl)acetate transport in via proton symport reversible, periplasmatic | (3,4-dihydroxyphenyl)acetate [periplasm] + H+ [periplasm] ⇌ (3,4-dihydroxyphenyl)acetate [cytoplasm] + H+ [cytoplasm] | several | - | - | -
L-dopa diffusion extracellular to periplasm | L-dopa [extracellular] ⇌ L-dopa [periplasm] | several | - | - | -
L-Dopa transport in via proton symport, periplasmatic | L-dopa [periplasm] + H+ [periplasm] → L-dopa [cytoplasm] + H+ [cytoplasm] | several | - | - | -
L-Dopa/Dopamine antiport, periplasmatic | L-dopa [periplasm] + Dopamine [cytoplasm] ⇌ L-dopa [cytoplasm] + Dopamine [periplasm] | several | - | - | -
Dopamine diffusion extracellular to periplasm | Dopamine [extracellular] ⇌ Dopamine [periplasm] | several | - | - | -
3-Hydroxyphenylacetate diffusion extracellular to periplasm | 3-Hydroxyphenylacetate [extracellular] ⇌ 3-Hydroxyphenylacetate [periplasm] | several | - | - | -
3-Hydroxyphenylacetate transport in via proton symport reversible, periplasmatic | 3-Hydroxyphenylacetate [periplasm] + H+ [periplasm] ⇌ 3-Hydroxyphenylacetate [cytoplasm] + H+ [cytoplasm] | several | - | - | -
3-methyl-2-oxopentanoate diffusion extracellular to periplasm | 3-methyl-2-oxopentanoate [extracellular] ⇌ 3-methyl-2-oxopentanoate [periplasm] | several | - | - | -
3-Methyl-2-oxopentanoate transport via proton symport reversible, periplasmatic | 3-methyl-2-oxopentanoate [periplasm] + H+ [periplasm] ⇌ 3-methyl-2-oxopentanoate [cytoplasm] + H+ [cytoplasm] | several | - | - | -
4-Aminobutanoate diffusion extracellular to periplasm | 4-Aminobutanoate [extracellular] ⇌ 4-Aminobutanoate [periplasm] | several | - | - | -
Transport of 4-Aminobutyrate  via Proton Symport, Reversible, periplasmatic | 4-Aminobutanoate [periplasm] + H+ [periplasm] ⇌ 4-Aminobutanoate [cytoplasm] + H+ [cytoplasm] | several | - | - | -
4-Aminobenzoate diffusion extracellular to periplasm | 4-Aminobenzoate [extracellular] ⇌ 4-Aminobenzoate [periplasm] | several | - | - | -
4-aminobenzoic acid transport via proton symport, periplasmatic | 4-Aminobenzoate [periplasm] + H+ [periplasm] → 4-Aminobenzoate [cytoplasm] + H+ [cytoplasm] | several | - | - | -
(4-hydroxyphenyl)acetaldehyde diffusion extracellular to periplasm | (4-hydroxyphenyl)acetaldehyde [extracellular] ⇌ (4-hydroxyphenyl)acetaldehyde [periplasm] | several | - | - | -
(4-hydroxyphenyl)acetaldehyde transport in via proton symport reversible, periplasmatic | (4-hydroxyphenyl)acetaldehyde [periplasm] + H+ [periplasm] ⇌ (4-hydroxyphenyl)acetaldehyde [cytoplasm] + H+ [cytoplasm] | several | - | - | -
5-Fluorouracil diffusion extracellular to periplasm | 5-Fluorouracil [extracellular] ⇌ 5-Fluorouracil [periplasm] | several | - | - | -
5-Fluorouracil transport via Faciliated Diffusion, periplasmatic | 5-Fluorouracil [periplasm] ⇌ 5-Fluorouracil [cytoplasm] | several | - | - | -
5-hydroxy-L-tryptophan diffusion extracellular to periplasm | 5-hydroxy-L-tryptophan [extracellular] ⇌ 5-hydroxy-L-tryptophan [periplasm] | several | - | - | -
L-Dopa transport in via proton symport, periplasmatic | 5-hydroxy-L-tryptophan [periplasm] + H+ [periplasm] → 5-hydroxy-L-tryptophan [cytoplasm] + H+ [cytoplasm] | several | - | - | -
7-Aminoclonazepam diffusion extracellular to periplasm | 7-Aminoclonazepam [extracellular] ⇌ 7-Aminoclonazepam [periplasm] | several | - | - | -
7-Aminoclonazepam transport, reversible, hypothetical reaction, periplasmatic | 7-Aminoclonazepam [periplasm] ⇌ 7-Aminoclonazepam [cytoplasm] | several | - | - | -
acetoacetate diffusion extracellular to periplasm | Acetoacetate [extracellular] ⇌ Acetoacetate [periplasm] | several | - | - | -
Acetoacetate Transport via Proton Symport, periplasmatic | Acetoacetate [periplasm] + H+ [periplasm] ⇌ Acetoacetate [cytoplasm] + H+ [cytoplasm] | several | - | - | -
acetaldehyde diffusion extracellular to periplasm | Acetaldehyde [extracellular] ⇌ Acetaldehyde [periplasm] | several | - | - | -
Acetaldehyde Reversible Transport, periplasmatic | Acetaldehyde [periplasm] ⇌ Acetaldehyde [cytoplasm] | several | - | - | -
N-acetyl-D-glucosamine diffusion extracellular to periplasm | N-acetyl-D-glucosamine [extracellular] ⇌ N-acetyl-D-glucosamine [periplasm] | several | - | - | -
N-Acetyl-D-glucosamine transport via PEP:Pyr PTS, periplasmatic | N-acetyl-D-glucosamine [periplasm] + Phosphoenolpyruvate [cytoplasm] → N-acetyl-D-glucosamine 6-phosphate(2-) [cytoplasm] + Pyruvate [cytoplasm] | several | - | - | -
acetate diffusion extracellular to periplasm | Acetate [extracellular] ⇌ Acetate [periplasm] | several | - | - | -
acetate transporter, periplasmatic | Acetate [periplasm] ⇌ Acetate [cytoplasm] | several | - | - | -
Adenosine diffusion extracellular to periplasm | Adenosine [extracellular] ⇌ Adenosine [periplasm] | several | - | - | -
Adenosine Transport Cnt3, periplasmatic | Adenosine [periplasm] + H+ [periplasm] ⇌ Adenosine [cytoplasm] + H+ [cytoplasm] | several | - | - | -
Adenosylcobalamin diffusion extracellular to periplasm | Adenosylcobalamin [extracellular] ⇌ Adenosylcobalamin [periplasm] | several | - | - | -
Adenosylcobalamin transport via ABC system, periplasmatic | Adenosylcobalamin [periplasm] + ATP [cytoplasm] + H2O [cytoplasm] → Adenosylcobalamin [cytoplasm] + ADP [cytoplasm] + H+ [cytoplasm] + phosphate [cytoplasm] | several | - | - | -
2-Oxoglutarate diffusion extracellular to periplasm | 2-Oxoglutarate [extracellular] ⇌ 2-Oxoglutarate [periplasm] | several | - | - | -
2-oxoglutarate reversible transport via symport, periplasmatic | 2-Oxoglutarate [periplasm] + H+ [periplasm] ⇌ 2-Oxoglutarate [cytoplasm] + H+ [cytoplasm] | several | - | - | -
L-alanyl-L-aspartate diffusion extracellular to periplasm | L-alanyl-L-aspartate [extracellular] ⇌ L-alanyl-L-aspartate [periplasm] | several | - | - | -
L-alanyl-L-aspartate transport via ABC system, periplasmatic | L-alanyl-L-aspartate [periplasm] + ATP [cytoplasm] + H2O [cytoplasm] → ADP [cytoplasm] + L-alanyl-L-aspartate [cytoplasm] + H+ [cytoplasm] + phosphate [cytoplasm] | several | - | - | -
L-alanyl-L-glutamine diffusion extracellular to periplasm | L-alanyl-L-glutamine [extracellular] ⇌ L-alanyl-L-glutamine [periplasm] | several | - | - | -
L-alanyl-L-glutamine transport via ABC system, periplasmatic | L-alanyl-L-glutamine [periplasm] + ATP [cytoplasm] + H2O [cytoplasm] → ADP [cytoplasm] + L-alanyl-L-glutamine [cytoplasm] + H+ [cytoplasm] + phosphate [cytoplasm] | several | - | - | -
L-alanyl-L-glutamate diffusion extracellular to periplasm | L-alanyl-L-glutamate [extracellular] ⇌ L-alanyl-L-glutamate [periplasm] | several | - | - | -
L-alanyl-L-glutamate transport via ABC system, periplasmatic | L-alanyl-L-glutamate [periplasm] + ATP [cytoplasm] + H2O [cytoplasm] → ADP [cytoplasm] + L-alanyl-L-glutamate [cytoplasm] + H+ [cytoplasm] + phosphate [cytoplasm] | several | - | - | -
L-alanylglycine diffusion extracellular to periplasm | L-alanylglycine [extracellular] ⇌ L-alanylglycine [periplasm] | several | - | - | -
L-alanylglycine transport via ABC system, periplasmatic | L-alanylglycine [periplasm] + ATP [cytoplasm] + H2O [cytoplasm] → ADP [cytoplasm] + L-alanylglycine [cytoplasm] + H+ [cytoplasm] + phosphate [cytoplasm] | several | - | - | -
L-alanyl-L-histidine diffusion extracellular to periplasm | L-alanyl-L-histidine [extracellular] ⇌ L-alanyl-L-histidine [periplasm] | several | - | - | -
L-alanyl-L-histidine transport via ABC system, periplasmatic | L-alanyl-L-histidine [periplasm] + ATP [cytoplasm] + H2O [cytoplasm] → ADP [cytoplasm] + L-alanyl-L-histidine [cytoplasm] + H+ [cytoplasm] + phosphate [cytoplasm] | several | - | - | -
L-alanyl-L-leucine diffusion extracellular to periplasm | L-alanyl-L-leucine [extracellular] ⇌ L-alanyl-L-leucine [periplasm] | several | - | - | -
L-alanyl-L-leucine transport via ABC system, periplasmatic | L-alanyl-L-leucine [periplasm] + ATP [cytoplasm] + H2O [cytoplasm] → ADP [cytoplasm] + L-alanyl-L-leucine [cytoplasm] + H+ [cytoplasm] + phosphate [cytoplasm] | several | - | - | -
L-alanyl-L-threonine diffusion extracellular to periplasm | L-alanyl-L-threonine [extracellular] ⇌ L-alanyl-L-threonine [periplasm] | several | - | - | -
L-alanyl-L-threonine transport via ABC system, periplasmatic | L-alanyl-L-threonine [periplasm] + ATP [cytoplasm] + H2O [cytoplasm] → ADP [cytoplasm] + L-alanyl-L-threonine [cytoplasm] + H+ [cytoplasm] + phosphate [cytoplasm] | several | - | - | -
D-alanine diffusion extracellular to periplasm | D-alanine [extracellular] ⇌ D-alanine [periplasm] | several | - | - | -
D-Alanine Transport via Proton Symport, periplasmatic | D-alanine [periplasm] + H+ [periplasm] ⇌ D-alanine [cytoplasm] + H+ [cytoplasm] | several | - | - | -
L-alanine diffusion extracellular to periplasm | L-alanine [extracellular] ⇌ L-alanine [periplasm] | several | - | - | -
Transport of Alanine via Pat4, periplasmatic | L-alanine [periplasm] ⇌ L-alanine [cytoplasm] | several | - | - | -
Allantoin diffusion extracellular to periplasm | Allantoin [extracellular] ⇌ Allantoin [periplasm] | several | - | - | -
Allatoin transport in via proton symport, periplasmatic | Allantoin [periplasm] + H+ [periplasm] ⇌ Allantoin [cytoplasm] + H+ [cytoplasm] | several | - | - | -
7-Amino Nitrozepam diffusion extracellular to periplasm | 7-Amino Nitrozepam [extracellular] ⇌ 7-Amino Nitrozepam [periplasm] | several | - | - | -
7-Amino Nitrozepam transport, reversible, hypothetical reaction, periplasmatic | 7-Amino Nitrozepam [periplasm] ⇌ 7-Amino Nitrozepam [cytoplasm] | several | - | - | -
L-arabinose diffusion extracellular to periplasm | L-arabinose [extracellular] ⇌ L-arabinose [periplasm] | several | - | - | -
L-arabinose transport via ABC system, periplasmatic | L-arabinose [periplasm] + ATP [cytoplasm] + H2O [cytoplasm] → ADP [cytoplasm] + L-arabinose [cytoplasm] + H+ [cytoplasm] + phosphate [cytoplasm] | several | 3.6.3.17 | - | -
L-arabinose transport via proton symport, periplasmatic | L-arabinose [periplasm] + H+ [periplasm] ⇌ L-arabinose [cytoplasm] + H+ [cytoplasm] | several | - | - | -
Arbutin diffusion extracellular to periplasm | Arbutin [extracellular] ⇌ Arbutin [periplasm] | several | - | - | -
arbutin transport via PEP:Pyr PTS, periplasmatic | Arbutin [periplasm] + Phosphoenolpyruvate [cytoplasm] → Arbutin 6-phosphate [cytoplasm] + Pyruvate [cytoplasm] | several | - | - | -
L-arginine diffusion extracellular to periplasm | L-arginine [extracellular] ⇌ L-arginine [periplasm] | several | - | - | -
Y+Lat2 Utilized Transport, periplasmatic | L-arginine [periplasm] + Ornithine [cytoplasm] ⇌ L-arginine [cytoplasm] + Ornithine [periplasm] | several | - | - | -
Ornithine diffusion extracellular to periplasm | Ornithine [extracellular] ⇌ Ornithine [periplasm] | several | - | - | -
putrescine/ornithine antiporter, periplasmatic | Ornithine [cytoplasm] + Putrescine [periplasm] ⇌ Ornithine [periplasm] + Putrescine [cytoplasm] | several | - | - | -
arsenite diffusion extracellular to periplasm | arsenite [extracellular] ⇌ arsenite [periplasm] | several | - | - | -
arsenite transport via diffusion, periplasmatic | arsenite [periplasm] ⇌ arsenite [cytoplasm] | several | - | - | -
arsenate diffusion extracellular to periplasm | arsenate [extracellular] ⇌ arsenate [periplasm] | several | - | - | -
Arsenate transport via permease, periplasmatic | arsenate [periplasm] ⇌ arsenate [cytoplasm] | several | - | - | -
L-aspartate diffusion extracellular to periplasm | L-aspartate [extracellular] ⇌ L-aspartate [periplasm] | several | - | - | -
L-aspartate transport via ABC system, periplasmatic | L-aspartate [periplasm] + ATP [cytoplasm] + H2O [cytoplasm] → ADP [cytoplasm] + L-aspartate [cytoplasm] + H+ [cytoplasm] + phosphate [cytoplasm] | several | 3.6.3.21 | - | -
L-asparate transport via proton symport (3 H), periplasmatic | L-aspartate [periplasm] + 3 H+ [periplasm] → L-aspartate [cytoplasm] + 3 H+ [cytoplasm] | several | - | - | -
butyrate diffusion extracellular to periplasm | Butyrate [extracellular] ⇌ Butyrate [periplasm] | several | - | - | -
Butyrate transport via proton symport, periplasmatic | Butyrate [periplasm] + H+ [periplasm] → Butyrate [cytoplasm] + H+ [cytoplasm] | several | - | - | -
calcium(2+) diffusion extracellular to periplasm | calcium(2+) [extracellular] ⇌ calcium(2+) [periplasm] | several | 3.6.3.8 | - | -
Calcium transport via proton antiport, irreversible, periplasmatic | calcium(2+) [periplasm] + H+ [cytoplasm] → calcium(2+) [cytoplasm] + H+ [periplasm] | several | - | - | -
Cob(I)alamin diffusion extracellular to periplasm | Cob(I)alamin [extracellular] ⇌ Cob(I)alamin [periplasm] | several | - | - | -
Cob(1)alamin transport via ABC system, periplasmatic | ATP [cytoplasm] + Cob(I)alamin [periplasm] + H2O [cytoplasm] → ADP [cytoplasm] + Cob(I)alamin [cytoplasm] + H+ [cytoplasm] + phosphate [cytoplasm] | several | 3.6.3.33 | - | -
Cob(II)alamin diffusion extracellular to periplasm | Cob(II)alamin [extracellular] ⇌ Cob(II)alamin [periplasm] | several | - | - | -
Cob(II)alamin transport via ABC system, periplasmatic | ATP [cytoplasm] + Cob(II)alamin [periplasm] + H2O [cytoplasm] → ADP [cytoplasm] + Cob(II)alamin [cytoplasm] + H+ [cytoplasm] + phosphate [cytoplasm] | several | - | - | -
cadmium transport out via ABC system, periplasmatic | ATP [cytoplasm] + Cadmium [cytoplasm] + H2O [cytoplasm] → ADP [cytoplasm] + Cadmium [periplasm] + H+ [cytoplasm] + phosphate [cytoplasm] | several | - | - | -
Cadmium diffusion extracellular to periplasm | Cadmium [extracellular] ⇌ Cadmium [periplasm] | several | - | - | -
cellobiose diffusion extracellular to periplasm | cellobiose [extracellular] ⇌ cellobiose [periplasm] | several | - | - | -
cellobiose transport via PEPPyr PTS, periplasmatic | cellobiose [periplasm] + Phosphoenolpyruvate [cytoplasm] → 6-Phospho-beta-D-glucosyl-(1,4)-D-glucose [cytoplasm] + Pyruvate [cytoplasm] | several | - | - | -
L-cysteinylglycine diffusion extracellular to periplasm | L-cysteinylglycine [extracellular] ⇌ L-cysteinylglycine [periplasm] | several | - | - | -
L-cysteinylglycine transport via ABC system, periplasmatic | ATP [cytoplasm] + L-cysteinylglycine [periplasm] + H2O [cytoplasm] → ADP [cytoplasm] + L-cysteinylglycine [cytoplasm] + H+ [cytoplasm] + phosphate [cytoplasm] | several | - | - | -
Chloramphenicol diffusion extracellular to periplasm | Chloramphenicol [extracellular] ⇌ Chloramphenicol [periplasm] | several | - | - | -
Chloramphenicol transport, reversible, hypothetical reaction, periplasmatic | Chloramphenicol [periplasm] ⇌ Chloramphenicol [cytoplasm] | several | - | - | -
Citrate diffusion extracellular to periplasm | Citrate [extracellular] ⇌ Citrate [periplasm] | several | - | - | -
Citrate transport via succinate antiport, periplasmatic | Citrate [periplasm] + Succinate [cytoplasm] ⇌ Citrate [cytoplasm] + Succinate [periplasm] | several | - | - | -
Succintate transport via proton symport (3 H), periplasmatic | 3 H+ [periplasm] + Succinate [periplasm] → 3 H+ [cytoplasm] + Succinate [cytoplasm] | several | - | - | -
succinate transport via proton symport, periplasmatic | H+ [periplasm] + Succinate [periplasm] ⇌ H+ [cytoplasm] + Succinate [cytoplasm] | several | - | - | -
Succinate diffusion extracellular to periplasm | Succinate [extracellular] ⇌ Succinate [periplasm] | several | - | - | -
iron (III) dicitrate transport via ABC system, periplasmatic | ATP [cytoplasm] + 2 Citrate [periplasm] + Fe3+ [periplasm] + H2O [cytoplasm] → ADP [cytoplasm] + 2 Citrate [cytoplasm] + Fe3+ [cytoplasm] + H+ [cytoplasm] + phosphate [cytoplasm] | several | - | - | -
Chloride diffusion extracellular to periplasm | Chloride [extracellular] ⇌ Chloride [periplasm] | several | - | - | -
Major Facilitator(MFS) TCDB:2.A.1.14.6, periplasmatic | Chloride [periplasm] ⇌ Chloride [cytoplasm] | several | - | - | -
carbon dioxide diffusion extracellular to periplasm | CO2 [extracellular] ⇌ CO2 [periplasm] | several | - | - | -
CO2 Transporter via Diffusion, periplasmatic | CO2 [periplasm] ⇌ CO2 [cytoplasm] | several | - | - | -
Co2+ diffusion extracellular to periplasm | Co2+ [extracellular] ⇌ Co2+ [periplasm] | several | - | - | -
cobalt transport in/out via permease (no H+), periplasmatic | Co2+ [cytoplasm] ⇌ Co2+ [periplasm] | several | - | - | -
L-Carnitine diffusion extracellular to periplasm | L-Carnitine [extracellular] ⇌ L-Carnitine [periplasm] | several | - | - | -
Carnitine/butyrobetaine antiporter, periplasmatic | L-Carnitine [periplasm] + gamma-butyrobetaine [cytoplasm] ⇌ L-Carnitine [cytoplasm] + gamma-butyrobetaine [periplasm] | several | - | - | -
gamma-butyrobetaine diffusion extracellular to periplasm | gamma-butyrobetaine [extracellular] ⇌ gamma-butyrobetaine [periplasm] | several | - | - | -
cytosine diffusion extracellular to periplasm | cytosine [extracellular] ⇌ cytosine [periplasm] | several | - | - | -
cytosine transport inout via proton symporter, periplasmatic | cytosine [periplasm] + H+ [periplasm] ⇌ cytosine [cytoplasm] + H+ [cytoplasm] | several | - | - | -
crotonobetaine diffusion extracellular to periplasm | crotonobetaine [extracellular] ⇌ crotonobetaine [periplasm] | several | - | - | -
Crotonobetaine transport, periplasmatic | crotonobetaine [cytoplasm] → crotonobetaine [periplasm] | several | - | - | -
Cu2+ diffusion extracellular to periplasm | Cu2+ [extracellular] ⇌ Cu2+ [periplasm] | several | - | - | -
Copper transport via ABC system, periplasmatic | ATP [cytoplasm] + Cu2+ [periplasm] + H2O [cytoplasm] → ADP [cytoplasm] + Cu2+ [cytoplasm] + H+ [cytoplasm] + phosphate [cytoplasm] | several | - | - | -
Copper export via ATPase, periplasmatic | ATP [cytoplasm] + Cu2+ [cytoplasm] + H2O [cytoplasm] → ADP [cytoplasm] + Cu2+ [periplasm] + H+ [cytoplasm] + phosphate [cytoplasm] | several | - | - | -
Cyanate diffusion extracellular to periplasm | Cyanate [extracellular] ⇌ Cyanate [periplasm] | several | - | - | -
Cyanate transport via proton symport, periplasmatic | Cyanate [periplasm] + H+ [periplasm] → Cyanate [cytoplasm] + H+ [cytoplasm] | several | - | - | -
Cytidine diffusion extracellular to periplasm | Cytidine [extracellular] ⇌ Cytidine [periplasm] | several | - | - | -
Cytidine Transport in via Proton Symport, Reversible, periplasmatic | Cytidine [periplasm] + H+ [periplasm] ⇌ Cytidine [cytoplasm] + H+ [cytoplasm] | several | - | - | -
Clonazepam diffusion extracellular to periplasm | Clonazepam [extracellular] ⇌ Clonazepam [periplasm] | several | - | - | -
Clonazepam transport, reversible, hypothetical reaction, periplasmatic | Clonazepam [periplasm] ⇌ Clonazepam [cytoplasm] | several | - | - | -
2-deoxyadenosine diffusion extracellular to periplasm | 2-deoxyadenosine [extracellular] ⇌ 2-deoxyadenosine [periplasm] | several | - | - | -
deoxyadenosine transport in via proton symport reversible, periplasmatic | 2-deoxyadenosine [periplasm] + H+ [periplasm] ⇌ 2-deoxyadenosine [cytoplasm] + H+ [cytoplasm] | several | - | - | -
Deoxycytidine diffusion extracellular to periplasm | Deoxycytidine [extracellular] ⇌ Deoxycytidine [periplasm] | several | - | - | -
deoxycytidine transport in via proton symport reversible, periplasmatic | Deoxycytidine [periplasm] + H+ [periplasm] ⇌ Deoxycytidine [cytoplasm] + H+ [cytoplasm] | several | - | - | -
Gemcitabine diffusion extracellular to periplasm | Gemcitabine [extracellular] ⇌ Gemcitabine [periplasm] | several | - | - | -
Cytidine Deaminase (Gemcitabine), periplasmatic | Gemcitabine + H2O + H+ → 2,2-Difluorodeoxyuridine + Ammonium | periplasm | - | - | -
2,2-Difluorodeoxyuridine diffusion extracellular to periplasm | 2,2-Difluorodeoxyuridine [extracellular] ⇌ 2,2-Difluorodeoxyuridine [periplasm] | several | - | - | -
Deoxyguanosine diffusion extracellular to periplasm | Deoxyguanosine [extracellular] ⇌ Deoxyguanosine [periplasm] | several | - | - | -
deoxyguanosine transport in via proton symport, periplasmatic | Deoxyguanosine [periplasm] + H+ [periplasm] → Deoxyguanosine [cytoplasm] + H+ [cytoplasm] | several | - | - | -
Deoxyinosine diffusion extracellular to periplasm | Deoxyinosine [extracellular] ⇌ Deoxyinosine [periplasm] | several | - | - | -
deoxyinosine transport in via proton symport, periplasmatic | Deoxyinosine [periplasm] + H+ [periplasm] → Deoxyinosine [cytoplasm] + H+ [cytoplasm] | several | - | - | -
Dimethyl sulfoxide diffusion extracellular to periplasm | Dimethyl sulfoxide [extracellular] ⇌ Dimethyl sulfoxide [periplasm] | several | - | - | -
Dimethyl sulfide diffusion extracellular to periplasm | Dimethyl sulfide [extracellular] ⇌ Dimethyl sulfide [periplasm] | several | - | - | -
Dopamine transport out via proton symport, periplasmatic | Dopamine [cytoplasm] + H+ [cytoplasm] → Dopamine [periplasm] + H+ [periplasm] | several | - | - | -
2-deoxy-D-ribose diffusion extracellular to periplasm | 2-deoxy-D-ribose [extracellular] ⇌ 2-deoxy-D-ribose [periplasm] | several | - | - | -
Deoxyribose transport via ABC system, periplasmatic | ATP [cytoplasm] + 2-deoxy-D-ribose [periplasm] + H2O [cytoplasm] → ADP [cytoplasm] + 2-deoxy-D-ribose [cytoplasm] + H+ [cytoplasm] + phosphate [cytoplasm] | several | - | - | -
Deoxyuridine diffusion extracellular to periplasm | Deoxyuridine [extracellular] ⇌ Deoxyuridine [periplasm] | several | - | - | -
deoxyuridine transport in via proton symport, periplasmatic | Deoxyuridine [periplasm] + H+ [periplasm] → Deoxyuridine [cytoplasm] + H+ [cytoplasm] | several | - | - | -
ethanol diffusion extracellular to periplasm | Ethanol [extracellular] ⇌ Ethanol [periplasm] | several | - | - | -
ethanol reversible transport via proton symport, periplasmatic | Ethanol [periplasm] + H+ [periplasm] ⇌ Ethanol [cytoplasm] + H+ [cytoplasm] | several | - | - | -
5-Fluorocytosine diffusion extracellular to periplasm | 5-Fluorocytosine [extracellular] ⇌ 5-Fluorocytosine [periplasm] | several | - | - | -
5-fluorocytosine transport via Faciliated Diffusion, periplasmatic | 5-Fluorocytosine [periplasm] ⇌ 5-Fluorocytosine [cytoplasm] | several | - | - | -
Fe2+ diffusion extracellular to periplasm | Fe2+ [extracellular] ⇌ Fe2+ [periplasm] | several | - | - | -
iron (II) transport via ABC system, periplasmatic | ATP [cytoplasm] + Fe2+ [periplasm] + H2O [cytoplasm] → ADP [cytoplasm] + Fe2+ [cytoplasm] + H+ [cytoplasm] + phosphate [cytoplasm] | several | - | - | -
Fe3+ diffusion extracellular to periplasm | Fe3+ [extracellular] ⇌ Fe3+ [periplasm] | several | - | - | -
iron (III) transport via ABC system, periplasmatic | ATP [cytoplasm] + Fe3+ [periplasm] + H2O [cytoplasm] → ADP [cytoplasm] + Fe3+ [cytoplasm] + H+ [cytoplasm] + phosphate [cytoplasm] | several | 3.6.3.30 | - | -
iron III transport, periplasmatic | Fe3+ [periplasm] → Fe3+ [cytoplasm] | several | - | - | -
Ferrichrome diffusion extracellular to periplasm | Ferrichrome [extracellular] ⇌ Ferrichrome [periplasm] | several | - | - | -
Ferrichrome transport via ABC module, periplasmatic | ATP [cytoplasm] + Ferrichrome [periplasm] + H2O [cytoplasm] → ADP [cytoplasm] + Ferrichrome [cytoplasm] + H+ [cytoplasm] + phosphate [cytoplasm] | several | 3.6.3.34 | - | -
Formate diffusion extracellular to periplasm | Formate [extracellular] ⇌ Formate [periplasm] | several | - | - | -
formate transport in via proton symport, periplasmatic | Formate [periplasm] + H+ [periplasm] ⇌ Formate [cytoplasm] + H+ [cytoplasm] | several | - | - | -
D-Fructose diffusion extracellular to periplasm | D-Fructose [extracellular] ⇌ D-Fructose [periplasm] | several | - | - | -
D-fructose transport via PEP:Pyr PTS, periplasmatic | D-Fructose [periplasm] + Phosphoenolpyruvate [cytoplasm] → D-Fructose 1-phosphate [cytoplasm] + Pyruvate [cytoplasm] | several | - | - | -
Fumarate diffusion extracellular to periplasm | Fumarate [extracellular] ⇌ Fumarate [periplasm] | several | - | - | -
fumarate reversible transport via symport, periplasmatic | Fumarate [periplasm] + H+ [periplasm] ⇌ Fumarate [cytoplasm] + H+ [cytoplasm] | several | - | - | -
D-Galactonate diffusion extracellular to periplasm | D-Galactonate [extracellular] ⇌ D-Galactonate [periplasm] | several | - | - | -
D-galactonate transport via proton symport, reversible, periplasmatic | D-Galactonate [periplasm] + H+ [periplasm] ⇌ D-Galactonate [cytoplasm] + H+ [cytoplasm] | several | - | - | -
galactitol diffusion extracellular to periplasm | galactitol [extracellular] ⇌ galactitol [periplasm] | several | - | - | -
Galactitol transport via PEP:Pyr PTS, periplasmatic | galactitol [periplasm] + Phosphoenolpyruvate [cytoplasm] → Galactitol 1-phosphate [cytoplasm] + Pyruvate [cytoplasm] | several | - | - | -
galacturonate transport in via proton symport, periplasmatic | D-Galacturonate [cytoplasm] + H+ [cytoplasm] ⇌ D-Galacturonate [periplasm] + H+ [periplasm] | several | - | - | -
D-Galacturonate diffusion extracellular to periplasm | D-Galacturonate [extracellular] ⇌ D-Galacturonate [periplasm] | several | - | - | -
D-Galactose diffusion extracellular to periplasm | D-Galactose [extracellular] ⇌ D-Galactose [periplasm] | several | - | - | -
D-galactose transport via ABC system, periplasmatic | ATP [cytoplasm] + D-Galactose [periplasm] + H2O [cytoplasm] → ADP [cytoplasm] + D-Galactose [cytoplasm] + H+ [cytoplasm] + phosphate [cytoplasm] | several | 3.6.3.17 | - | -
Galactose Transport (Uniport), periplasmatic | D-Galactose [periplasm] ⇌ D-Galactose [cytoplasm] | several | - | - | -
D-Galactose Transport via Proton Symport, periplasmatic | D-Galactose [periplasm] + 2 H+ [periplasm] → D-Galactose [cytoplasm] + 2 H+ [cytoplasm] | several | - | - | -
D-Glucosamine diffusion extracellular to periplasm | D-Glucosamine [extracellular] ⇌ D-Glucosamine [periplasm] | several | - | - | -
D-glucosamine transport via PEP:Pyr PTS, periplasmatic | D-Glucosamine [periplasm] + Phosphoenolpyruvate [cytoplasm] → D-Glucosamine 6-phosphate [cytoplasm] + Pyruvate [cytoplasm] | several | - | - | -
gamma-butyrobetaine transport, periplasmatic | gamma-butyrobetaine [cytoplasm] → gamma-butyrobetaine [periplasm] | several | - | - | -
glycolaldehyde diffusion extracellular to periplasm | glycolaldehyde [extracellular] ⇌ glycolaldehyde [periplasm] | several | - | - | -
Glycoaldehydye reversible transport, periplasmatic | glycolaldehyde [periplasm] ⇌ glycolaldehyde [cytoplasm] | several | - | - | -
D-glucuronate diffusion extracellular to periplasm | D-glucuronate [extracellular] ⇌ D-glucuronate [periplasm] | several | - | - | -
glucuronate transport in via proton symport, periplasmatic | D-glucuronate [periplasm] + H+ [periplasm] ⇌ D-glucuronate [cytoplasm] + H+ [cytoplasm] | several | - | - | -
D-glucose diffusion extracellular to periplasm | D-glucose [extracellular] ⇌ D-glucose [periplasm] | several | - | - | -
D-glucose transport via ABC system, periplasmatic | ATP [cytoplasm] + D-glucose [periplasm] + H2O [cytoplasm] → ADP [cytoplasm] + D-glucose [cytoplasm] + H+ [cytoplasm] + phosphate [cytoplasm] | several | 3.6.3.17 | - | -
D-glucose transport via PEP:Pyr PTS, periplasmatic | D-glucose [periplasm] + Phosphoenolpyruvate [cytoplasm] → D-Glucose 6-phosphate [cytoplasm] + Pyruvate [cytoplasm] | several | - | - | -
D-glucose transport in via proton symport, periplasmatic | D-glucose [periplasm] + H+ [periplasm] → D-glucose [cytoplasm] + H+ [cytoplasm] | several | - | - | -
L-glutamine diffusion extracellular to periplasm | L-glutamine [extracellular] ⇌ L-glutamine [periplasm] | several | - | - | -
L-glutamate diffusion extracellular to periplasm | L-glutamate [extracellular] ⇌ L-glutamate [periplasm] | several | - | - | -
L-glutamate transport via ABC system, periplasmatic | ATP [cytoplasm] + L-glutamate [periplasm] + H2O [cytoplasm] → ADP [cytoplasm] + L-glutamate [cytoplasm] + H+ [cytoplasm] + phosphate [cytoplasm] | several | 3.6.3.21 | - | -
L-glutamate transport via proton symport, reversible, periplasmatic | L-glutamate [periplasm] + H+ [periplasm] ⇌ L-glutamate [cytoplasm] + H+ [cytoplasm] | several | - | - | -
Major Facilitator (Mfs) Tcdb:2.A.18.6.3, periplasmatic | L-glutamate [periplasm] + Sodium [periplasm] → L-glutamate [cytoplasm] + Sodium [cytoplasm] | several | - | - | -
Glycyl-L-asparagine diffusion extracellular to periplasm | Glycyl-L-asparagine [extracellular] ⇌ Glycyl-L-asparagine [periplasm] | several | - | - | -
Glycyl-L-asparagine transport via ABC system, periplasmatic | ATP [cytoplasm] + Glycyl-L-asparagine [periplasm] + H2O [cytoplasm] → ADP [cytoplasm] + Glycyl-L-asparagine [cytoplasm] + H+ [cytoplasm] + phosphate [cytoplasm] | several | - | - | -
Glycyl-L-aspartate diffusion extracellular to periplasm | Glycyl-L-aspartate [extracellular] ⇌ Glycyl-L-aspartate [periplasm] | several | - | - | -
Glycyl-L-aspartate transport via ABC system, periplasmatic | ATP [cytoplasm] + Glycyl-L-aspartate [periplasm] + H2O [cytoplasm] → ADP [cytoplasm] + Glycyl-L-aspartate [cytoplasm] + H+ [cytoplasm] + phosphate [cytoplasm] | several | - | - | -
glycine betaine diffusion extracellular to periplasm | glycine betaine [extracellular] ⇌ glycine betaine [periplasm] | several | - | - | -
Glycine betaine transport via ABC system, periplasmatic | ATP [cytoplasm] + glycine betaine [periplasm] + H2O [cytoplasm] → ADP [cytoplasm] + glycine betaine [cytoplasm] + H+ [cytoplasm] + phosphate [cytoplasm] | several | - | - | -
Glycerol 3-phosphate diffusion extracellular to periplasm | Glycerol 3-phosphate [extracellular] ⇌ Glycerol 3-phosphate [periplasm] | several | - | - | -
sn-Glycerol 3-phosphate transport via ABC system, periplasmatic | ATP [cytoplasm] + Glycerol 3-phosphate [periplasm] + H2O [cytoplasm] → ADP [cytoplasm] + Glycerol 3-phosphate [cytoplasm] + H+ [cytoplasm] + phosphate [cytoplasm] | several | 3.6.3.20 | - | -
glycerol-3-phosphate transport in via proton symport, periplasmatic | Glycerol 3-phosphate [periplasm] + H+ [periplasm] ⇌ Glycerol 3-phosphate [cytoplasm] + H+ [cytoplasm] | several | - | - | -
Gly-Cys diffusion extracellular to periplasm | Gly-Cys [extracellular] ⇌ Gly-Cys [periplasm] | several | - | - | -
Gly-Cys ABC transporter, periplasmatic | ATP [cytoplasm] + Gly-Cys [periplasm] + H2O [cytoplasm] → ADP [cytoplasm] + Gly-Cys [cytoplasm] + H+ [cytoplasm] + phosphate [cytoplasm] | several | - | - | -
Glycerol diffusion extracellular to periplasm | Glycerol [extracellular] ⇌ Glycerol [periplasm] | several | - | - | -
Glycerol Transport via Channel, periplasmatic | Glycerol [cytoplasm] ⇌ Glycerol [periplasm] | several | - | - | -

Subsystem: Transport, periplasmatic